One subsystem of KBase model GCF_000195295.1, a genome-scale metabolic model of Desulfobacca acetoxidans DSM 11109: 16 reactions and 26 genes.
The model file names no subsystems; reactions are grouped by the subsystem or pathway that their identifiers have in BiGG, VMH, KEGG or MetaCyc, so a group may be only a fragment of its pathway.

reaction | equation | compartment | EC | gene rule | PMID
Cob(1)alamin transport via ABC system | H2O [cytosol] + ATP [cytosol] + Cbl [extracellular space] -> ADP [cytosol] + Phosphate [cytosol] + H+ [cytosol] + Cbl [cytosol] | several | 3.6.3.33 | DESAC_RS02905 and DESAC_RS12485 and DESAC_RS02895 and DESAC_RS02900 and DESAC_RS02915 | -
D-glucosamine transport via PEP:Pyr PTS | Phosphoenolpyruvate [cytosol] + GLUM [extracellular space] <-> Pyruvate [cytosol] + D-Glucosamine phosphate [cytosol] | several | - | DESAC_RS03725 | -
D-fructose transport via PEP:Pyr PTS | Phosphoenolpyruvate [cytosol] + D-Fructose [extracellular space] <-> Pyruvate [cytosol] + D-fructose-1-phosphate [cytosol] | several | - | DESAC_RS03725 | -
mannitol transport via PEP:Pyr PTS | Phosphoenolpyruvate [cytosol] + D-Mannitol [extracellular space] <-> Pyruvate [cytosol] + D-mannitol-1-phosphate [cytosol] | several | - | DESAC_RS03725 | -
maltose transport via PEP:Pyr PTS | Phosphoenolpyruvate [cytosol] + Maltose [extracellular space] <-> Pyruvate [cytosol] + maltose-6-phosphate [cytosol] | several | - | DESAC_RS03725 | -
sucrose transport via PEP:Pyr PTS | Phosphoenolpyruvate [cytosol] + Sucrose [extracellular space] <-> Pyruvate [cytosol] + 6-Phosphosucrose [cytosol] | several | - | DESAC_RS03725 | -
Galactitol transport via PEP:Pyr PTS | Phosphoenolpyruvate [cytosol] + Dulcose [extracellular space] <-> Pyruvate [cytosol] + Galactitol 1-phosphate [cytosol] | several | - | DESAC_RS03725 | -
N-Acetyl-D-glucosamine transport via PEP:Pyr PTS | Phosphoenolpyruvate [cytosol] + N-Acetyl-D-glucosamine [extracellular space] <-> Pyruvate [cytosol] + N-Acetyl-D-glucosamine 6-phosphate [cytosol] | several | - | DESAC_RS03725 | -
arbutin transport via PEP:Pyr PTS | Phosphoenolpyruvate [cytosol] + Ursin [extracellular space] <-> Pyruvate [cytosol] + Arbutin-6P [cytosol] | several | - | DESAC_RS03725 | -
D-sorbitol transport via PEP:Pyr PTS | Phosphoenolpyruvate [cytosol] + Sorbitol [extracellular space] <-> Pyruvate [cytosol] + Sorbitol 6-phosphate [cytosol] | several | - | DESAC_RS03725 | -
D-mannose transport via PEP:Pyr PTS | Phosphoenolpyruvate [cytosol] + D-Mannose [extracellular space] <-> Pyruvate [cytosol] + D-mannose-6-phosphate [cytosol] | several | - | DESAC_RS03725 | -
D-glucose transport via PEP:Pyr PTS | D-Glucose [extracellular space] + Phosphoenolpyruvate [cytosol] <-> Pyruvate [cytosol] + D-glucose-6-phosphate [cytosol] | several | - | DESAC_RS03725 | -
trehalose transport via PEP:Pyr PTS | Phosphoenolpyruvate [cytosol] + TRHL [extracellular space] <-> Pyruvate [cytosol] + Trehalose 6-phosphate [cytosol] | several | - | DESAC_RS03725 | -
nonpolar-amino-acid-transporting ATPase | H2O [cytosol] + ATP [cytosol] + L-Leucine [extracellular space] -> ADP [cytosol] + Phosphate [cytosol] + H+ [cytosol] + L-Leucine [cytosol] | several | 3.6.3.22 | (DESAC_RS10070 and DESAC_RS09190 and DESAC_RS01505 and DESAC_RS06215) or (DESAC_RS10080 and DESAC_RS01545 and DESAC_RS10050 and DESAC_RS07565) or (DESAC_RS10060 and DESAC_RS06205 and DESAC_RS09195 and DESAC_RS01515) or (DESAC_RS06210 and DESAC_RS09185 and DESAC_RS01510 and DESAC_RS10065) or (DESAC_RS06200 and DESAC_RS10055 and DESAC_RS01540 and DESAC_RS09200) | -
nonpolar-amino-acid-transporting ATPase | H2O [cytosol] + ATP [cytosol] + L-Isoleucine [extracellular space] -> ADP [cytosol] + Phosphate [cytosol] + H+ [cytosol] + L-Isoleucine [cytosol] | several | 3.6.3.22 | (DESAC_RS10070 and DESAC_RS09190 and DESAC_RS01505 and DESAC_RS06215) or (DESAC_RS10080 and DESAC_RS01545 and DESAC_RS10050 and DESAC_RS07565) or (DESAC_RS10060 and DESAC_RS06205 and DESAC_RS09195 and DESAC_RS01515) or (DESAC_RS06210 and DESAC_RS09185 and DESAC_RS01510 and DESAC_RS10065) or (DESAC_RS01540 and DESAC_RS10055 and DESAC_RS06200 and DESAC_RS09200) | -
nonpolar-amino-acid-transporting ATPase | H2O [cytosol] + ATP [cytosol] + L-Valine [extracellular space] -> ADP [cytosol] + Phosphate [cytosol] + H+ [cytosol] + L-Valine [cytosol] | several | 3.6.3.22 | (DESAC_RS10070 and DESAC_RS09190 and DESAC_RS01505 and DESAC_RS06215) or (DESAC_RS10080 and DESAC_RS01545 and DESAC_RS10050 and DESAC_RS07565) or (DESAC_RS10060 and DESAC_RS06205 and DESAC_RS09195 and DESAC_RS01515) or (DESAC_RS06210 and DESAC_RS09185 and DESAC_RS01510 and DESAC_RS10065) or (DESAC_RS01540 and DESAC_RS10055 and DESAC_RS06200 and DESAC_RS09200) | -

Subsystem: Transport, Inner Membrane